A KEGG organism pathway
Organism: Acinetobacter sp. NCu2D-2 (Prokaryotes > Bacteria > other Gammaproteobacteria > Acinetobacter) (part 2 of 2)
Derived from the reference map by orthology, which does not show that the pathway is active here.

Further reactions
  Oxaloacetate <=> Phosphoenolpyruvate. GTP + Oxaloacetate <=> GDP + Phosphoenolpyruvate + CO2 (R00431, EC 4.1.1.32). Catalysed by phosphoenolpyruvate carboxykinase (GTP): A3K93_03610.
  Oxaloacetate <=> Phosphoenolpyruvate. ITP + Oxaloacetate <=> IDP + Phosphoenolpyruvate + CO2 (R00726, EC 4.1.1.32). Catalysed by phosphoenolpyruvate carboxykinase (GTP): A3K93_03610.
  L-Glutamate <=> L-Glutamine. 2 L-Glutamate + NADP+ <=> L-Glutamine + 2-Oxoglutarate + NADPH + H+ (R00114, EC 1.4.1.13). Catalysed by glutamate synthase (NADPH) large chain: A3K93_11165; glutamate synthase (NADPH) small chain: A3K93_11160.
  2-Oxoglutarate <=> Succinyl-CoA. 2-Oxoglutarate + CoA + NAD+ <=> Succinyl-CoA + CO2 + NADH + H+ (R08549, EC 1.2.1.105). Catalysed by 2-oxoglutarate dehydrogenase E1 component: A3K93_03505; dihydrolipoyl dehydrogenase: A3K93_03515, A3K93_10160; 2-oxoglutarate dehydrogenase E2 component (dihydrolipoamide succinyltransferase): A3K93_03510.
  L-Glutamate <=> L-Glutamyl-tRNA(Glu). tRNA(Glu) + L-Glutamate + ATP <=> L-Glutamyl-tRNA(Glu) + Diphosphate + AMP (R05578, EC 6.1.1.17). Catalysed by glutamyl-tRNA synthetase: A3K93_11280.
  L-Glutamyl-tRNA(Glu) <=> (S)-4-Amino-5-oxopentanoate. L-Glutamyl-tRNA(Glu) + NADPH + H+ <=> (S)-4-Amino-5-oxopentanoate + tRNA(Glu) + NADP+ (R04109, EC 1.2.1.70). Catalysed by glutamyl-tRNA reductase: A3K93_08685.
  (S)-4-Amino-5-oxopentanoate <=> 5-Aminolevulinate. 5-Aminolevulinate <=> (S)-4-Amino-5-oxopentanoate (R02272, EC 5.4.3.8). Catalysed by glutamate-1-semialdehyde 2,1-aminomutase: A3K93_04820.
  5-Aminolevulinate <=> Porphobilinogen. 2 5-Aminolevulinate <=> Porphobilinogen + 2 H2O (R00036, EC 4.2.1.24). Catalysed by porphobilinogen synthase: A3K93_02760.
  Porphobilinogen <=> Hydroxymethylbilane. 4 Porphobilinogen + H2O <=> Hydroxymethylbilane + 4 Ammonia (R00084, EC 2.5.1.61). Catalysed by hydroxymethylbilane synthase: A3K93_00715.
  Hydroxymethylbilane <=> Uroporphyrinogen III. Hydroxymethylbilane <=> Uroporphyrinogen III + H2O (R03165, EC 4.2.1.75). Catalysed by uroporphyrinogen-III synthase: A3K93_00720.
  Uroporphyrinogen III <=> Precorrin 2. 2 S-Adenosyl-L-methionine + Uroporphyrinogen III <=> 2 S-Adenosyl-L-homocysteine + Precorrin 2 (R03194, EC 2.1.1.107). Catalysed by uroporphyrin-III C-methyltransferase / precorrin-2 dehydrogenase / sirohydrochlorin ferrochelatase: A3K93_08825.
  Precorrin 2 <=> Sirohydrochlorin. Precorrin 2 + NAD+ <=> Sirohydrochlorin + NADH + H+ (R03947, EC 1.3.1.76). Catalysed by uroporphyrin-III C-methyltransferase / precorrin-2 dehydrogenase / sirohydrochlorin ferrochelatase: A3K93_08825.
  Isocitrate <=> Glyoxylate. Isocitrate <=> Succinate + Glyoxylate (R00479, EC 4.1.3.1). Catalysed by isocitrate/methylisocitrate lyase: A3K93_08520.
  3-Phospho-D-glycerate <=> 3-Phosphonooxypyruvate. 3-Phospho-D-glycerate + NAD+ <=> 3-Phosphonooxypyruvate + NADH + H+ (R01513, EC 1.1.1.95). Catalysed by D-3-phosphoglycerate dehydrogenase / 2-oxoglutarate reductase: A3K93_10820.
  D-Ribose 5-phosphate <=> 5-Phospho-alpha-D-ribose 1-diphosphate. ATP + D-Ribose 5-phosphate <=> AMP + 5-Phospho-alpha-D-ribose 1-diphosphate (R01049, EC 2.7.6.1). Catalysed by ribose-phosphate pyrophosphokinase: A3K93_08725.
  L-Serine <=> O-Acetyl-L-serine. L-Serine + Acetyl-CoA <=> O-Acetyl-L-serine + CoA (R00586, EC 2.3.1.30). Catalysed by serine O-acetyltransferase: A3K93_05095, A3K93_07785.
  Hydrogen sulfide + O-Acetyl-L-serine <=> Acetate + L-Cysteine. O-Acetyl-L-serine + Hydrogen sulfide <=> L-Cysteine + Acetate (R00897, EC 2.5.1.47). Catalysed by cysteine synthase: A3K93_06060.
  L-Serine <=> 5,10-Methylenetetrahydromethanopterin. L-Serine + 5,6,7,8-Tetrahydromethanopterin <=> 5,10-Methylenetetrahydromethanopterin + Glycine + H2O (R09099, EC 2.1.2.1). Catalysed by glycine hydroxymethyltransferase: glyA.
  2-Phospho-D-glycerate <=> 3-Phospho-D-glycerate (R01518, EC 5.4.2.12). Catalysed by 2,3-bisphosphoglycerate-independent phosphoglycerate mutase: A3K93_11625.
  alpha-D-Glucose 6-phosphate <=> beta-D-Fructose 6-phosphate (R02740, EC 5.3.1.9). Catalysed by glucose-6-phosphate isomerase: A3K93_12195.
  4-Maleylacetoacetate <=> 4-Fumarylacetoacetate (R03181, EC 5.2.1.2). Catalysed by maleylacetoacetate isomerase: A3K93_13230.
  S-(Hydroxymethyl)glutathione <=> S-Formylglutathione. S-(Hydroxymethyl)glutathione + NAD+ <=> S-Formylglutathione + NADH + H+ (R06983, EC 1.1.1.284). Catalysed by S-(hydroxymethyl)glutathione dehydrogenase / alcohol dehydrogenase: A3K93_06125.
  S-Formylglutathione <=> Formate. S-Formylglutathione + H2O <=> Formate + Glutathione (R00527, EC 3.1.2.12). Catalysed by S-formylglutathione hydrolase: A3K93_02350.
  Methylamine <=> N-Methyl-L-glutamate. Methylamine + L-Glutamate <=> Ammonia + N-Methyl-L-glutamate (R01586, EC 2.1.1.21). Catalysed by methylamine---glutamate N-methyltransferase subunit A: A3K93_14410; methylamine---glutamate N-methyltransferase subunit B: A3K93_14415; methylamine---glutamate N-methyltransferase subunit C: A3K93_14420.
  Toluene <=> o-Cresol. Toluene + Oxygen + NADH + H+ <=> o-Cresol + NAD+ + H2O (R03560, EC 1.14.13.243). Catalysed by phenol/toluene 2-monooxygenase (NADH) P4/A4: A3K93_13810.
  o-Cresol <=> 2,3-Dihydroxytoluene. o-Cresol + Oxygen + NADH + H+ <=> 2,3-Dihydroxytoluene + NAD+ + H2O (R03608, EC 1.14.13.243). Catalysed by phenol/toluene 2-monooxygenase (NADH) P4/A4: A3K93_13810.
  4-Hydroxybenzaldehyde <=> 4-Hydroxybenzoate. 4-Hydroxybenzaldehyde + NADP+ + H2O <=> 4-Hydroxybenzoate + NADPH + H+ (R01294, EC 1.2.1.96). Catalysed by 4-hydroxybenzaldehyde dehydrogenase (NADP+): A3K93_06980.
  D-Gluconic acid <=> 2-Keto-D-gluconic acid. D-Gluconic acid + NADP+ <=> 2-Keto-D-gluconic acid + NADPH + H+ (R01739, EC 1.1.1.215). Catalysed by glyoxylate/hydroxypyruvate/2-ketogluconate reductase: A3K93_04660.
  L-Aspartate 4-semialdehyde <=> (2S,4S)-4-Hydroxy-2,3,4,5-tetrahydrodipicolinate. L-Aspartate 4-semialdehyde + Pyruvate <=> (2S,4S)-4-Hydroxy-2,3,4,5-tetrahydrodipicolinate + H2O (R10147, EC 4.3.3.7). Catalysed by 4-hydroxy-tetrahydrodipicolinate synthase: A3K93_13010.
  L-2,4-Diaminobutanoate <=> 1,3-Diaminopropane. L-2,4-Diaminobutanoate <=> 1,3-Diaminopropane + CO2 (R07650, EC 4.1.1.86). Catalysed by L-2,4-diaminobutyrate decarboxylase: A3K93_04295.
  2-Oxohept-3-enedioate <=> 2,4-Dihydroxyhept-2-enedioate. 2-Oxohept-3-enedioate + H2O <=> 2,4-Dihydroxyhept-2-enedioate (R04132, EC 4.2.1.-). Catalysed by 2-oxo-hept-3-ene-1,7-dioate hydratase: A3K93_02920.
  3-Hydroxypimeloyl-CoA <=> 3-Oxopimeloyl-CoA. 3-Hydroxypimeloyl-CoA + NAD+ <=> 3-Oxopimeloyl-CoA + NADH + H+ (R05305, EC 1.1.1.35). Catalysed by 3-hydroxyacyl-CoA dehydrogenase / enoyl-CoA hydratase / 3-hydroxybutyryl-CoA epimerase: A3K93_09585; 3-hydroxyacyl-CoA dehydrogenase / enoyl-CoA hydratase / 3-hydroxybutyryl-CoA epimerase / enoyl-CoA isomerase: A3K93_00660.
  3-Oxopimeloyl-CoA <=> Glutaryl-CoA. 3-Oxopimeloyl-CoA + CoA <=> Glutaryl-CoA + Acetyl-CoA (R05586, EC 2.3.1.16). Catalysed by acetyl-CoA acyltransferase: fadA.
  5-Hydroxyisourate <=> 5-Hydroxy-2-oxo-4-ureido-2,5-dihydro-1H-imidazole-5-carboxylate. 5-Hydroxyisourate + H2O <=> 5-Hydroxy-2-oxo-4-ureido-2,5-dihydro-1H-imidazole-5-carboxylate (R06601, EC 3.5.2.17). Catalysed by 5-hydroxyisourate hydrolase: A3K93_07430, A3K93_13605.
  5-Hydroxy-2-oxo-4-ureido-2,5-dihydro-1H-imidazole-5-carboxylate <=> (S)-Allantoin. 5-Hydroxy-2-oxo-4-ureido-2,5-dihydro-1H-imidazole-5-carboxylate <=> (S)-Allantoin + CO2 (R06604, EC 4.1.1.97). Catalysed by 2-oxo-4-hydroxy-4-carboxy-5-ureidoimidazoline decarboxylase: A3K93_13600.
  (S)-Allantoin <=> Allantoate. (S)-Allantoin + H2O <=> Allantoate (R02425, EC 3.5.2.5). Catalysed by allantoinase: A3K93_13585.
  Allantoate <=> (S)-Ureidoglycolate + Urea. Allantoate + H2O <=> (S)-Ureidoglycolate + Urea (R02422, EC 3.5.3.4). Catalysed by allantoicase: A3K93_13640.
  Urea <=> HCO3- + Ammonia. Urea + 2 H2O <=> HCO3- + 2 Ammonia (R13420, EC 3.5.1.5). Catalysed by urease subunit alpha: A3K93_05995, A3K93_14445; urease subunit beta: A3K93_06000; urease subunit gamma: A3K93_06005; urease subunit gamma/beta: A3K93_14440.
  Ammonia <=> L-Glutamine. ATP + L-Glutamate + Ammonia <=> ADP + Orthophosphate + L-Glutamine (R00253, EC 6.3.1.2). Catalysed by glutamine synthetase: A3K93_04110, A3K93_14405.
  (S)-Allantoin <=> (R)(-)-Allantoin (R03925, EC 5.1.99.3). Catalysed by allantoin racemase: A3K93_13580.
  Urate <=> 5-Hydroxyisourate. Urate + NADH + H+ + Oxygen <=> 5-Hydroxyisourate + NAD+ + H2O (R09514, EC 1.14.13.113). Catalysed by FAD-dependent urate hydroxylase: A3K93_13645.
  Acrylic acid <=> Acrylamide. Acrylic acid + Ammonia <=> Acrylamide + H2O (R05551, EC 3.5.1.4). Catalysed by amidase: A3K93_05750, amiE (A3K93_13165), A3K93_14195.
  3'-Phosphoadenylyl sulfate <=> Adenylyl sulfate. 3'-Phosphoadenylyl sulfate + H2O <=> Adenylyl sulfate + Orthophosphate (R00508, EC 3.1.3.7). Catalysed by 3'(2'), 5'-bisphosphate nucleotidase: A3K93_05330.
  O-Succinyl-L-homoserine + Hydrogen sulfide <=> L-Homocysteine + Succinate (R01288, EC 2.5.1.-). Catalysed by O-succinylhomoserine sulfhydrylase: A3K93_06410.
  3-Oxoadipate <=> 3-Oxoadipyl-CoA. Succinyl-CoA + 3-Oxoadipate <=> Succinate + 3-Oxoadipyl-CoA (R02990, EC 2.8.3.6). Catalysed by 3-oxoadipate CoA-transferase, alpha subunit: A3K93_14165; 3-oxoadipate CoA-transferase, beta subunit: A3K93_14160.
  Thiosulfate <=> Sulfite. Thiosulfate + Cyanide ion <=> Sulfite + Thiocyanate (R01931, EC 2.8.1.1). Catalysed by thiosulfate/3-mercaptopyruvate sulfurtransferase: A3K93_13080.
  D-Glucose 1-phosphate <=> UDP-glucose. UTP + D-Glucose 1-phosphate <=> Diphosphate + UDP-glucose (R00289, EC 2.7.7.9). Catalysed by UTP--glucose-1-phosphate uridylyltransferase: A3K93_12205.
  UDP-glucose <=> UDP-glucuronate. UDP-glucose + H2O + 2 NAD+ <=> UDP-glucuronate + 2 NADH + 2 H+ (R00286, EC 1.1.1.22). Catalysed by UDPglucose 6-dehydrogenase: A3K93_12200, A3K93_12275.
  O-Phospho-L-serine <=> L-Serine. O-Phospho-L-serine + H2O <=> L-Serine + Orthophosphate (R00582, EC 3.1.3.3). Catalysed by phosphoserine phosphatase: A3K93_13035; phosphoserine / homoserine phosphotransferase: A3K93_03100.
  Ethanol <=> Acetaldehyde. Ethanol + NADP+ <=> Acetaldehyde + NADPH + H+ (R00746, EC 1.1.1.2). Catalysed by alcohol/geraniol dehydrogenase (NADP+): A3K93_12425.
  Ethanol <=> Acetaldehyde. Ethanol + NAD+ <=> Acetaldehyde + NADH + H+ (R00754, EC 1.1.1.1). Catalysed by alcohol dehydrogenase: A3K93_06865, A3K93_08805; S-(hydroxymethyl)glutathione dehydrogenase / alcohol dehydrogenase: A3K93_06125.
  D-Fructose 1-phosphate <=> Glycerone phosphate. D-Fructose 1-phosphate <=> Glycerone phosphate + D-Glyceraldehyde (R02568, EC 4.1.2.13). Catalysed by fructose-bisphosphate aldolase, class II: A3K93_05420.
  D-Glucose 1-phosphate <=> alpha-D-Glucose 6-phosphate (R00959, EC 5.4.2.2). Catalysed by phosphomannomutase / phosphoglucomutase: A3K93_02690.
  Butanal <=> Butanoyl-CoA. Butanal + CoA + NAD+ <=> Butanoyl-CoA + NADH + H+ (R01172, EC 1.2.1.10, 1.2.1.87). Catalysed by acetaldehyde/propanal dehydrogenase: A3K93_01260.
  Pyridoxamine <=> Pyridoxal. Pyridoxamine + H2O + Oxygen <=> Pyridoxal + Ammonia + Hydrogen peroxide (R01710, EC 1.4.3.5). Catalysed by pyridoxamine 5'-phosphate oxidase: A3K93_00215.
  Pyridoxine <=> Pyridoxal. Pyridoxine + Oxygen <=> Pyridoxal + Hydrogen peroxide (R01711, EC 1.4.3.5). Catalysed by pyridoxamine 5'-phosphate oxidase: A3K93_00215.
  L-Homoserine <=> O-Phospho-L-homoserine. ATP + L-Homoserine <=> ADP + O-Phospho-L-homoserine (R01771, EC 2.7.1.39). Catalysed by phosphoserine / homoserine phosphotransferase: A3K93_03100; homoserine kinase type II: A3K93_00545.
  O-Phospho-L-homoserine <=> L-Threonine. O-Phospho-L-homoserine + H2O <=> L-Threonine + Orthophosphate (R01466, EC 4.2.3.1). Catalysed by threonine synthase: A3K93_11595.
  L-Homoserine <=> L-Aspartate 4-semialdehyde. L-Homoserine + NAD+ <=> L-Aspartate 4-semialdehyde + NADH + H+ (R01773, EC 1.1.1.3). Catalysed by homoserine dehydrogenase: A3K93_11590.
  L-Homoserine <=> L-Aspartate 4-semialdehyde. L-Homoserine + NADP+ <=> L-Aspartate 4-semialdehyde + NADPH + H+ (R01775, EC 1.1.1.3). Catalysed by homoserine dehydrogenase: A3K93_11590.
  L-Homoserine <=> O-Succinyl-L-homoserine. Succinyl-CoA + L-Homoserine <=> CoA + O-Succinyl-L-homoserine (R01777, EC 2.3.1.46). Catalysed by homoserine O-acetyltransferase/O-succinyltransferase: A3K93_01615.
  4-Hydroxyphenylacetate <=> 3,4-Dihydroxyphenylacetate. 4-Hydroxyphenylacetate + Oxygen + NADH + H+ <=> 3,4-Dihydroxyphenylacetate + NAD+ + H2O (R02698, EC 1.14.14.9). Catalysed by 4-hydroxyphenylacetate 3-monooxygenase: A3K93_02950.
  N-Succinyl-LL-2,6-diaminoheptanedioate <=> LL-2,6-Diaminoheptanedioate. N-Succinyl-LL-2,6-diaminoheptanedioate + H2O <=> Succinate + LL-2,6-Diaminoheptanedioate (R02734, EC 3.5.1.18). Catalysed by succinyl-diaminopimelate desuccinylase: A3K93_09065.
  LL-2,6-Diaminoheptanedioate <=> meso-2,6-Diaminoheptanedioate (R02735, EC 5.1.1.7). Catalysed by diaminopimelate epimerase: A3K93_08355.
  meso-2,6-Diaminoheptanedioate <=> L-Lysine. meso-2,6-Diaminoheptanedioate <=> L-Lysine + CO2 (R00451, EC 4.1.1.20). Catalysed by diaminopimelate decarboxylase: A3K93_08360.
  2-Carboxy-2,5-dihydro-5-oxofuran-2-acetate <=> 2-Oxo-2,3-dihydrofuran-5-acetate. 2-Carboxy-2,5-dihydro-5-oxofuran-2-acetate <=> 2-Oxo-2,3-dihydrofuran-5-acetate + CO2 (R03470, EC 4.1.1.44). Catalysed by 4-carboxymuconolactone decarboxylase: A3K93_13205.
  Geraniol <=> Geranial. Geraniol + NADP+ <=> Geranial + NADPH + H+ (R03581, EC 1.1.1.183). Catalysed by alcohol/geraniol dehydrogenase (NADP+): A3K93_12425.
  7-Methyl-3-oxo-6-octenoyl-CoA <=> 5-Methylhex-4-enoyl-CoA + Acetyl-CoA. 7-Methyl-3-oxo-6-octenoyl-CoA + CoA <=> 5-Methylhex-4-enoyl-CoA + Acetyl-CoA (R08091, EC 2.3.1.16). Catalysed by acetyl-CoA acyltransferase: fadA.
  (2E)-5-Methylhexa-2,4-dienoyl-CoA <=> 3-Hydroxy-5-methylhex-4-enoyl-CoA. (2E)-5-Methylhexa-2,4-dienoyl-CoA + H2O <=> 3-Hydroxy-5-methylhex-4-enoyl-CoA (R08093, EC 4.2.1.17). Catalysed by 3-hydroxyacyl-CoA dehydrogenase / enoyl-CoA hydratase / 3-hydroxybutyryl-CoA epimerase: A3K93_09585; 3-hydroxyacyl-CoA dehydrogenase / enoyl-CoA hydratase / 3-hydroxybutyryl-CoA epimerase / enoyl-CoA isomerase: A3K93_00660.
  3-Hydroxy-5-methylhex-4-enoyl-CoA <=> 5-Methyl-3-oxo-4-hexenoyl-CoA. 3-Hydroxy-5-methylhex-4-enoyl-CoA + NAD+ <=> 5-Methyl-3-oxo-4-hexenoyl-CoA + NADH + H+ (R08094, EC 1.1.1.35). Catalysed by 3-hydroxyacyl-CoA dehydrogenase / enoyl-CoA hydratase / 3-hydroxybutyryl-CoA epimerase: A3K93_09585; 3-hydroxyacyl-CoA dehydrogenase / enoyl-CoA hydratase / 3-hydroxybutyryl-CoA epimerase / enoyl-CoA isomerase: A3K93_00660.
  5-Methyl-3-oxo-4-hexenoyl-CoA <=> 3-Methylcrotonyl-CoA. 5-Methyl-3-oxo-4-hexenoyl-CoA + CoA <=> 3-Methylcrotonyl-CoA + Acetyl-CoA (R08095, EC 2.3.1.16). Catalysed by acetyl-CoA acyltransferase: fadA.
  O-Phospho-L-serine <=> 3-Phosphonooxypyruvate. O-Phospho-L-serine + 2-Oxoglutarate <=> 3-Phosphonooxypyruvate + L-Glutamate (R04173, EC 2.6.1.52). Catalysed by phosphoserine aminotransferase: A3K93_08280.
  2,3,4,5-Tetrahydrodipicolinate <=> (2S,4S)-4-Hydroxy-2,3,4,5-tetrahydrodipicolinate. 2,3,4,5-Tetrahydrodipicolinate + NAD+ + H2O <=> (2S,4S)-4-Hydroxy-2,3,4,5-tetrahydrodipicolinate + NADH + H+ (R04198, EC 1.17.1.8). Catalysed by 4-hydroxy-tetrahydrodipicolinate reductase: A3K93_12445.
  2,3,4,5-Tetrahydrodipicolinate <=> (2S,4S)-4-Hydroxy-2,3,4,5-tetrahydrodipicolinate. 2,3,4,5-Tetrahydrodipicolinate + NADP+ + H2O <=> (2S,4S)-4-Hydroxy-2,3,4,5-tetrahydrodipicolinate + NADPH + H+ (R04199, EC 1.17.1.8). Catalysed by 4-hydroxy-tetrahydrodipicolinate reductase: A3K93_12445.
  3-Chloro-cis,cis-muconate <=> Protoanemonin. 3-Chloro-cis,cis-muconate <=> Protoanemonin + Hydrochloric acid + CO2 (R05390, EC 5.5.1.1). Catalysed by muconate cycloisomerase: A3K93_14180.
  2,3,4,5-Tetrahydrodipicolinate <=> N-Succinyl-2-L-amino-6-oxoheptanedioate. Succinyl-CoA + 2,3,4,5-Tetrahydrodipicolinate + H2O <=> CoA + N-Succinyl-2-L-amino-6-oxoheptanedioate (R04365, EC 2.3.1.117). Catalysed by 2,3,4,5-tetrahydropyridine-2,6-dicarboxylate N-succinyltransferase: A3K93_08015.
  N-Succinyl-LL-2,6-diaminoheptanedioate <=> N-Succinyl-2-L-amino-6-oxoheptanedioate. N-Succinyl-LL-2,6-diaminoheptanedioate + 2-Oxoglutarate <=> N-Succinyl-2-L-amino-6-oxoheptanedioate + L-Glutamate (R04475, EC 2.6.1.17). Catalysed by acetylornithine/N-succinyldiaminopimelate aminotransferase: A3K93_04410; N-succinyldiaminopimelate aminotransferase: A3K93_07395.
  4-Methylmuconolactone <=> 3-Methyl-cis,cis-hexadienedioate (R05300, EC 5.5.1.1). Catalysed by muconate cycloisomerase: A3K93_14180.
  trans-3-Chloro-2-propene-1-ol <=> trans-3-Chloroallyl aldehyde. trans-3-Chloro-2-propene-1-ol + NAD+ <=> trans-3-Chloroallyl aldehyde + NADH + H+ (R05233, EC 1.1.1.1). Catalysed by alcohol dehydrogenase: A3K93_06865, A3K93_08805; S-(hydroxymethyl)glutathione dehydrogenase / alcohol dehydrogenase: A3K93_06125.
  cis-3-Chloro-2-propene-1-ol <=> cis-3-Chloroallyl aldehyde. cis-3-Chloro-2-propene-1-ol + NAD+ <=> cis-3-Chloroallyl aldehyde + NADH + H+ (R05234, EC 1.1.1.1). Catalysed by alcohol dehydrogenase: A3K93_06865, A3K93_08805; S-(hydroxymethyl)glutathione dehydrogenase / alcohol dehydrogenase: A3K93_06125.
  2,4-Dichlorophenol <=> 3,5-Dichlorocatechol. 2,4-Dichlorophenol + Oxygen + NADPH + H+ <=> 3,5-Dichlorocatechol + NADP+ + H2O (R03997, EC 1.14.13.20). Catalysed by 2,4-dichlorophenol 6-monooxygenase: A3K93_08085.
  2-Hydroxy-6-oxoocta-2,4,7-trienoate <=> 2-Hydroxy-2,4-pentadienoate + Acrylic acid. 2-Hydroxy-6-oxoocta-2,4,7-trienoate + H2O <=> 2-Hydroxy-2,4-pentadienoate + Acrylic acid (R05362, EC 3.7.1.9). Catalysed by 2-hydroxymuconate-semialdehyde hydrolase: A3K93_01280.
  Phenylacetaldehyde <=> Phenylacetic acid. Phenylacetaldehyde + NAD+ + H2O <=> Phenylacetic acid + NADH + H+ (R02536, EC 1.2.1.39). Catalysed by phenylacetaldehyde dehydrogenase: A3K93_14290.
  Benzoylacetyl-CoA <=> Benzoyl-CoA. Benzoylacetyl-CoA + CoA <=> Benzoyl-CoA + Acetyl-CoA (R05506, EC 2.3.1.16). Catalysed by acetyl-CoA acyltransferase: fadA.
  3-(2,3-Dihydroxyphenyl)propanoate <=> 2-Hydroxy-6-oxonona-2,4-diene-1,9-dioate. 3-(2,3-Dihydroxyphenyl)propanoate + Oxygen <=> 2-Hydroxy-6-oxonona-2,4-diene-1,9-dioate (R04376, EC 1.13.11.16). Catalysed by 2,3-dihydroxyphenylpropionate 1,2-dioxygenase: A3K93_01310.
  3-(3-Hydroxyphenyl)propanoic acid <=> 3-(2,3-Dihydroxyphenyl)propanoate. 3-(3-Hydroxyphenyl)propanoic acid + Oxygen + NADH + H+ <=> 3-(2,3-Dihydroxyphenyl)propanoate + H2O + NAD+ (R06786, EC 1.14.13.127). Catalysed by 3-(3-hydroxy-phenyl)propionate hydroxylase: mhpA, A3K93_13245.
  Phenylpropanoate <=> cis-3-(Carboxy-ethyl)-3,5-cyclo-hexadiene-1,2-diol. Phenylpropanoate + Oxygen + NADH + H+ <=> cis-3-(Carboxy-ethyl)-3,5-cyclo-hexadiene-1,2-diol + NAD+ (R06782, EC 1.14.12.19). Catalysed by 3-phenylpropionate/trans-cinnamate dioxygenase ferredoxin reductase component: A3K93_01315; 3-phenylpropionate/trans-cinnamate dioxygenase subunit alpha: A3K93_01290; 3-phenylpropionate/trans-cinnamate dioxygenase subunit beta: A3K93_01295; 3-phenylpropionate/trans-cinnamate dioxygenase ferredoxin component: A3K93_01300.
  cis-3-(Carboxy-ethyl)-3,5-cyclo-hexadiene-1,2-diol <=> 3-(2,3-Dihydroxyphenyl)propanoate. cis-3-(Carboxy-ethyl)-3,5-cyclo-hexadiene-1,2-diol + NAD+ <=> 3-(2,3-Dihydroxyphenyl)propanoate + NADH + H+ (R06784, EC 1.3.1.87). Catalysed by 2,3-dihydroxy-2,3-dihydrophenylpropionate dehydrogenase: A3K93_01305.
  4-Chlorophenol <=> 4-Chlorocatechol. 4-Chlorophenol + Oxygen + NADPH + H+ <=> 4-Chlorocatechol + NADP+ + H2O (R05441, EC 1.14.13.20). Catalysed by 2,4-dichlorophenol 6-monooxygenase: A3K93_08085.
  4-Chlorocatechol <=> 3-Chloro-cis,cis-muconate. 4-Chlorocatechol + Oxygen <=> 3-Chloro-cis,cis-muconate (R04258, EC 1.13.11.1). Catalysed by catechol 1,2-dioxygenase: A3K93_14170.
  Urea-1-carboxylate <=> CO2. Urea-1-carboxylate + H2O <=> 2 CO2 + 2 Ammonia (R00005, EC 3.5.1.54). Catalysed by allophanate hydrolase: A3K93_14065.
  Trimethylamine N-oxide <=> Trimethylamine. Trimethylamine + NADPH + H+ + Oxygen <=> Trimethylamine N-oxide + NADP+ + H2O (R05623, EC 1.14.13.148). Catalysed by trimethylamine monooxygenase: A3K93_14315.
  1-Hydroxymethylnaphthalene <=> 1-Naphthaldehyde. 1-Hydroxymethylnaphthalene + NAD+ <=> 1-Naphthaldehyde + NADH + H+ (R06917, EC 1.1.1.1). Catalysed by alcohol dehydrogenase: A3K93_06865, A3K93_08805; S-(hydroxymethyl)glutathione dehydrogenase / alcohol dehydrogenase: A3K93_06125.
  (2-Naphthyl)methanol <=> 2-Naphthaldehyde. (2-Naphthyl)methanol + NAD+ <=> 2-Naphthaldehyde + NADH + H+ (R06927, EC 1.1.1.1). Catalysed by alcohol dehydrogenase: A3K93_06865, A3K93_08805; S-(hydroxymethyl)glutathione dehydrogenase / alcohol dehydrogenase: A3K93_06125.
  2-Phenylacetamide <=> Phenylacetic acid. 2-Phenylacetamide + H2O <=> Phenylacetic acid + Ammonia (R02540, EC 3.5.1.4). Catalysed by amidase: A3K93_05750, amiE, A3K93_14195.
  Thiobenzamide <=> Thiobenzamide S-oxide. Thiobenzamide + Oxygen + NADPH + H+ <=> Thiobenzamide S-oxide + NADP+ + H2O (R07836, EC 1.14.13.-). Catalysed by monooxygenase: A3K93_10410.
  Thiobenzamide S-oxide <=> Thiobenzamide S,S-dioxide. Thiobenzamide S-oxide + NADPH + H+ + Oxygen <=> Thiobenzamide S,S-dioxide + NADP+ + H2O (R07837, EC 1.14.13.-). Catalysed by monooxygenase: A3K93_10410.
  Benzamide <=> Benzoate. Benzamide + H2O <=> Benzoate + Ammonia (R05590, EC 3.5.1.4). Catalysed by amidase: A3K93_05750, amiE, A3K93_14195.
  Trinitrotoluene <=> 4-Hydroxylamino-2,6-dinitrotoluene. Trinitrotoluene + 2 NADPH + 2 H+ <=> 4-Hydroxylamino-2,6-dinitrotoluene + 2 NADP+ + H2O (R08014, EC 1.-.-.-). Catalysed by nitroreductase / dihydropteridine reductase: A3K93_05435.
  Trinitrotoluene <=> 4-Hydroxylamino-2,6-dinitrotoluene. Trinitrotoluene + 2 NADH + 2 H+ <=> 4-Hydroxylamino-2,6-dinitrotoluene + 2 NAD+ + H2O (R08017, EC 1.-.-.-). Catalysed by nitroreductase / dihydropteridine reductase: A3K93_05435.
  Trinitrotoluene <=> 2-Hydroxylamino-4,6-dinitrotoluene. Trinitrotoluene + 2 NADH + 2 H+ <=> 2-Hydroxylamino-4,6-dinitrotoluene + 2 NAD+ + H2O (R08042, EC 1.-.-.-). Catalysed by nitroreductase / dihydropteridine reductase: A3K93_05435.
  Nerol <=> cis-Citral. Nerol + NADP+ <=> cis-Citral + NADPH + H+ (R08083, EC 1.1.1.183). Catalysed by alcohol/geraniol dehydrogenase (NADP+): A3K93_12425.
  Citronellate <=> Citronellyl-CoA. Citronellate + CoA + ATP <=> Citronellyl-CoA + AMP + Diphosphate (R08088, EC 6.2.1.-). Catalysed by citronellyl-CoA synthetase: A3K93_01235.
  3-Fluorocatechol <=> 2-Fluoro-cis,cis-muconate. 3-Fluorocatechol + Oxygen <=> 2-Fluoro-cis,cis-muconate (R08114, EC 1.13.11.1). Catalysed by catechol 1,2-dioxygenase: A3K93_14170.
  4-Fluorocatechol <=> 3-Fluoro-cis,cis-muconate. 4-Fluorocatechol + Oxygen <=> 3-Fluoro-cis,cis-muconate (R08115, EC 1.13.11.1). Catalysed by catechol 1,2-dioxygenase: A3K93_14170.
  3-Fluoro-cis,cis-muconate <=> 4-Fluoromuconolactone (R08116, EC 5.5.1.1). Catalysed by muconate cycloisomerase: A3K93_14180.
  Tetrachlorocatechol <=> Tetrachloro-cis,cis-muconate. Tetrachlorocatechol + Oxygen <=> Tetrachloro-cis,cis-muconate (R09134, EC 1.13.11.1). Catalysed by catechol 1,2-dioxygenase: A3K93_14170.
  Methanesulfonic acid <=> Sulfite. Methanesulfonic acid + Reduced FMN + Oxygen <=> FMN + Sulfite + H2O + Formaldehyde (R10206, EC 1.14.14.34, 1.14.14.5). Catalysed by FMN reductase: A3K93_00305; alkanesulfonate monooxygenase: A3K93_05455, A3K93_12905.
  4-Hydroxy-3-methylbenzaldehyde <=> 4-Hydroxy-3-methylbenzoate. 4-Hydroxy-3-methylbenzaldehyde + NADP+ + H2O <=> 4-Hydroxy-3-methylbenzoate + NADPH + H+ (R11195, EC 1.2.1.96). Catalysed by 4-hydroxybenzaldehyde dehydrogenase (NADP+): A3K93_06980.
  3,24-Dioxocholest-4-en-26-oyl-CoA <=> 3-Oxochol-4-en-24-oyl-CoA. 3,24-Dioxocholest-4-en-26-oyl-CoA + CoA <=> 3-Oxochol-4-en-24-oyl-CoA + Propanoyl-CoA (R13467, EC 2.3.1.16). Catalysed by acetyl-CoA acyltransferase: fadA.
  3,22-Dioxochol-4-en-24-oyl-CoA <=> 3-Oxopregnene-20-carboxyl-CoA. 3,22-Dioxochol-4-en-24-oyl-CoA + CoA <=> 3-Oxopregnene-20-carboxyl-CoA + Acetyl-CoA (R13471, EC 2.3.1.16). Catalysed by acetyl-CoA acyltransferase: fadA.
  3-[(3aS,4S,5R,7aS)-5-Hydroxy-7a-methyl-1-oxooctahydro-1H-inden-4-yl]-3-oxopropanoyl-CoA <=> (3aS,4S,5R,7aS)-5-Hydroxy-7a-methyl-1-oxooctahydro-1H-indene-4-carboxyl-CoA + Acetyl-CoA. 3-[(3aS,4S,5R,7aS)-5-Hydroxy-7a-methyl-1-oxooctahydro-1H-inden-4-yl]-3-oxopropanoyl-CoA + CoA <=> (3aS,4S,5R,7aS)-5-Hydroxy-7a-methyl-1-oxooctahydro-1H-indene-4-carboxyl-CoA + Acetyl-CoA (R13479, EC 2.3.1.16). Catalysed by acetyl-CoA acyltransferase: fadA.
  9-Carboxy-6-methyl-3,7-dioxononanoyl-CoA <=> 7-Carboxy-4-methyl-5-oxoheptanoyl-CoA. 9-Carboxy-6-methyl-3,7-dioxononanoyl-CoA + CoA <=> 7-Carboxy-4-methyl-5-oxoheptanoyl-CoA + Acetyl-CoA (R13483, EC 2.3.1.16). Catalysed by acetyl-CoA acyltransferase: fadA.
  Guanidine <=> Carboxyguanidine. ATP + Guanidine + HCO3- <=> ADP + Orthophosphate + Carboxyguanidine (R13626, EC 6.3.4.26). Catalysed by urea/guanidine carboxylase: A3K93_14090.

Other genes on the map
  A3K93_05540: ferredoxin, 2Fe-2S type, ISC system [K04755]
  A3K93_00300: dimethyl sulfone monooxygenase SfnG [K17228; EC 1.14.14.35]

Name of this pathway: Microbial metabolism in diverse environments - Acinetobacter sp. NCu2D-2
KEGG pathway aciu01120

Modules complete in this genome
  Pentose phosphate pathway, non-oxidative phase, fructose-6P => ribose-5P (M00007)
  Homoprotocatechuate degradation, homoprotocatechuate => 2-oxohept-3-enedioate (M00533)
  Catechol ortho-cleavage, catechol => 3-oxoadipate (M00568)
  Phosphate acetyltransferase-acetate kinase pathway, acetyl-CoA => acetate (M00579)
  CAM (Crassulacean acid metabolism), dark (M00168)
  Methylcitrate cycle (M00982)
